One subsystem of The Consensus Genome-Scale Metabolic Model of Yeast (hongzhonglu/digital_cell_course), a genome-scale metabolic model of Saccharomyces cerevisiae S288C: 14 reactions and 23 genes.

1. 5-aminolevulinate synthase, EC 2.3.1.37
   H+ + L-glycine + succinyl-CoA → 5-aminolevulinate + carbon dioxide + coenzyme A  (mitochondrion)
   Genes: HEM1

2. porphobilinogen synthase, EC 4.2.1.24
   2 5-aminolevulinate → H+ + 2 H2O + porphobilinogen  (cytoplasm)
   Genes: HEM2

3. hydroxymethylbilane synthase, EC 2.5.1.61
   H2O + 4 porphobilinogen → 4 ammonium + preuroporphyrinogen  (cytoplasm)
   Genes: HEM3

4. uroporphyrinogen-III synthase, EC 4.2.1.75
   preuroporphyrinogen → H2O + uroporphyrinogen III  (cytoplasm)
   Genes: HEM4

5. uroporphyrinogen decarboxylase (uroporphyrinogen III), EC 4.1.1.37
   4 H+ + uroporphyrinogen III → 4 carbon dioxide + coproporphyrinogen III  (cytoplasm)
   Genes: HEM12

6. coproporphyrinogen oxidase (O2 required), EC 1.3.3.3
   coproporphyrinogen III + 2 H+ + oxygen → 2 carbon dioxide + 2 H2O + protoporphyrinogen  (cytoplasm)
   Genes: HEM13

7. protoporphyrinogen oxidase, EC 1.3.3.4
   3 oxygen + 2 protoporphyrinogen → 6 H2O + 2 protoporphyrin  (mitochondrion)
   Genes: HEM14

8. ferrochelatase, EC 4.99.1.1
   iron(2+) + protoporphyrin → ferroheme b + 2 H+  (mitochondrion)
   Genes: HEM15

9. Heme O synthase, EC 2.5.1.-
   farnesyl diphosphate + ferroheme b + H2O → diphosphate + heme o  (mitochondrion)
   Genes: COX10
   Evidence: PMID 11788607

10. heme O monooxygenase, EC 1.18.1.6
   heme o + NADH + oxygen → H2O + heme a + NAD  (mitochondrion)
   Genes: COX15 or (ARH1 and YAH1)
   Evidence: PMID 11788607

11. Cytochrome c apocytochrome-c-lyase, EC 4.4.1.17, 4.4.1.-
   Cytochrome c ⇌ ferroheme b + Apocytochrome c  (mitochondrion)
   Genes: CYC3 or CYT2
   Note: added after new annotation (PR #142) | MetaNetX ID curated (PR #220)

12. Fe(II):oxygen oxidoreductase; Fe2+:oxygen oxidoreductase, EC 1.16.3.1
   4 H+ + 4 iron(2+) + oxygen ⇌ 2 H2O + 4 iron(3+)  (mitochondrion)
   Genes: YFH1
   Note: added after new annotation (PR #142)

13. Fe(II):NADP+ oxidoreductase, EC 1.16.1.7
   NADPH [cytoplasm] + 2 iron(3+) [extracellular] ⇌ H+ [cytoplasm] + 2 iron(2+) [cytoplasm] + NADP(+) [cytoplasm]
   Genes: FRE8 or FRE2 or FRE1 or FRE4 or FRE7 or FRE3 or FRE5
   Note: added after new annotation (PR #142)

14. Fe(II):NADP+ oxidoreductase, EC 1.16.1.7
   NADPH [cytoplasm] + 2 iron(3+) [vacuole] ⇌ H+ [cytoplasm] + 2 iron(2+) [cytoplasm] + NADP(+) [cytoplasm]
   Genes: FRE6
   Note: added after new annotation (PR #142)

Subsystem: Porphyrin and chlorophyll metabolism